Pathway: Quorum sensing - Leptolyngbya sp. O-77
KEGG pathway let02024
Organism: Leptolyngbya sp. O-77 (Prokaryotes > Bacteria > Cyanobacteriota > Leptolyngbya)
The steps and any description are KEGG's general ones. This genome's genes are matched to them by orthology.
Class: Cellular Processes > Cellular community - prokaryotes

Genes:
  O77CONTIG1_02160: hypothetical protein [K03666]
  trpE (O77CONTIG1_04411): Anthranilate synthase component 1 [K01657; EC 4.1.3.27]
  pabA (O77CONTIG1_03548): Aminodeoxychorismate/anthranilate synthase component 2 [K01658; EC 4.1.3.27]
  potD_1 (O77CONTIG1_00961): Spermidine/putrescine-binding periplasmic protein precursor [K02055]
  potD_3 (O77CONTIG1_02104): Spermidine/putrescine-binding periplasmic protein precursor [K02055]
  potD_5 (O77CONTIG1_02856): Spermidine/putrescine-binding periplasmic protein precursor [K02055]
  O77CONTIG1_03541: hypothetical protein [K02055]
  ydcV_1 (O77CONTIG1_00958): Inner membrane ABC transporter permease protein YdcV [K02053]
  potH (O77CONTIG1_03543): Putrescine transport system permease protein PotH [K02053]
  potB_1 (O77CONTIG1_00960): Spermidine/putrescine transport system permease protein PotB [K02054]
  cysW_2 (O77CONTIG1_03542): Sulfate transport system permease protein CysW [K02054]
  malK_2 (O77CONTIG1_00962): Maltose/maltodextrin import ATP-binding protein MalK [K02052]
  cysA_2 (O77CONTIG1_03544): Sulfate/thiosulfate import ATP-binding protein CysA [K02052]
  O77CONTIG1_02164: Long-chain-fatty-acid--CoA ligase FadD15 [K01897; EC 6.2.1.3]
  crp_1 (O77CONTIG1_00759): cAMP-activated global transcriptional regulator CRP [K10914]
  crp_2 (O77CONTIG1_01014): cAMP-activated global transcriptional regulator CRP [K10914]
  O77CONTIG1_01101: transcriptional activator FtrB [K10914]
  crp_3 (O77CONTIG1_02685): cAMP-activated global transcriptional regulator CRP [K10914]
  ribA_1 (O77CONTIG1_01956): GTP cyclohydrolase-2 [K01497; EC 3.5.4.25]
  ribD (O77CONTIG1_03949): Riboflavin biosynthesis protein RibD [K11752; EC 3.5.4.26, 1.1.1.193]
  O77CONTIG1_02174: hypothetical protein [K09936]
  appA (O77CONTIG1_01544): Oligopeptide-binding protein AppA precursor [K02035]
  dppA (O77CONTIG1_02149): Periplasmic dipeptide transport protein precursor [K02035]
  O77CONTIG1_03171: putative ABC transporter-binding protein precursor [K02035]
  gsiC_1 (O77CONTIG1_01078): Glutathione transport system permease protein GsiC [K02033]
  dppB (O77CONTIG1_01608): Dipeptide transport system permease protein DppB [K02033]
  gsiC_2 (O77CONTIG1_01830): Glutathione transport system permease protein GsiC [K02033]
  gsiD_1 (O77CONTIG1_01675): Glutathione transport system permease protein GsiD [K02034]
  gsiD_2 (O77CONTIG1_04603): Glutathione transport system permease protein GsiD [K02034]
  gsiD_3 (O77CONTIG1_04877): Glutathione transport system permease protein GsiD [K02034]
  gsiA_1 (O77CONTIG1_00256): Glutathione import ATP-binding protein GsiA [K02031]
  gsiA_2 (O77CONTIG1_02792): Glutathione import ATP-binding protein GsiA [K02031]
  yidC (O77CONTIG1_01560): Membrane protein insertase YidC [K03217]
  O77CONTIG1_03268: Thermophilic serine proteinase precursor [K14645; EC 3.4.21.-]
  O77CONTIG1_01216: preprotein translocase subunit SecE [K03073]
  O77CONTIG1_01787: preprotein translocase subunit SecG [K03075]
  O77CONTIG1_01992: preprotein translocase subunit SecY [K03076]
  O77CONTIG1_04262: preprotein translocase subunit SecA [K03070; EC 7.4.2.8]
  ftsY (O77CONTIG1_03509): Signal recognition particle receptor FtsY [K03110]
  ffh (O77CONTIG1_00861): Signal recognition particle protein [K03106; EC 3.6.5.4]
  hlyA_1 (O77CONTIG1_00450): Hemolysin, plasmid
  O77CONTIG1_01103: transcriptional activator FtrB
